alpha-Linolenic acid metabolism in Lactobacillus amylovorus (strain GRL 1112)
Subsystem of Path2Models BMID000000141700, a genome-scale metabolic model of Lactobacillus amylovorus (strain GRL 1112). It holds 1 reaction and 1 gene.
The model assigns no subsystems; reactions are grouped by the KEGG pathway of their KEGG reaction, so a group may be only a fragment of its pathway. Arrows are two-way because the pipeline did not curate directions.

1. R07902, EC 3.1.2.20, 3.2.1.-
   H2O + jasmonoyl-CoA ⇌ H(+) + CoA + (+)-7-iso-jasmonate  (intracellular)
   Genes: MetaCyc_GI0Z_1425_MONOMER
   KEGG R07902